Cardiolipin Biosynthesis CL(15:0/15:1(9Z)/18:0/22:1(11Z)) (PW011694)

Organism: Saccharomyces cerevisiae S288C
Source: YMDB

Proteins:
Probable 1-acyl-sn-glycerol-3-phosphate acyltransferase (SLC1, YDL052C, P33333); Glycerol-3-phosphate O-acyltransferase 1 (GPT1, YBL011W, P32784); Glycerol-3-phosphate O-acyltransferase 2 (GPT2, YKR067W, P36148); Lysophospholipid acyltransferase (ALE1, YOR175C, Q08548); CDP-diacylglycerol--glycerol-3-phosphate 3-phosphatidyltransferase (PGS1, YCL004W, P25578); Phosphatidate cytidylyltransferase (CDS1, YBR029C, P38221); Cardiolipin synthase (CRD1, YDL142C, Q07560); Lipase 5 (TGL5, YOR081C, Q12043); Lipase 4 (TGL4, YKR089C, P36165); Phosphatidylglycerophosphatase GEP4, mitochondrial (GEP4, YHR100C, P38812); Taz1p (N1NWI7); Cld1p (N1P9W4); Mitochondrial distribution and morphology protein 35 (MDM35, YKL053C-A, O60200); Mitochondrial distribution and morphology protein 10 (MDM10, YAL010C, P18409); Maintenance of mitochondrial morphology protein 1 (MMM1, YLL006W, P41800); Mitochondrial distribution and morphology protein 34 (MDM34, YGL219C, P53083); Phosphatidate cytidylyltransferase, mitochondrial (TAM41, YGR046W, P53230); Protein UPS1, mitochondrial (UPS1, YLR193C, Q05776); Lysophosphatidic acid:oleoyl-CoA acyltransferase 1 (LOA1, YPR139C, Q06508); Mitochondrial distribution and morphology protein 12 (MDM12, YOL009C, Q92328)

Metabolites:
Coenzyme A; Glycerol 3-phosphate; Pyrophosphate; LPA(16:0/0:0); Cytidine triphosphate; Palmityl-CoA; Dihydroxyacetone phosphate; Cytidine monophosphate; NADPH; NADP; hexadec-2-enoyl-CoA; palmitoyl-CoA; hydron; water; phosphate; PA(16:0/16:1(9Z)); CL(15:0/15:1(9Z)/18:0/22:1(11Z)); 1-MLCL(0:0/16:0/16:0/16:0); 2-MLCL(16:0/16:0/16:0/0:0); CDP-DG(15:0/15:1(9Z)); CDP-DG(16:0/16:0); PA(15:0/15:1(9Z)); PGP(15:0/15:1(9Z)); PG(15:0/15:1(9Z)); Glycerone phosphate

Reactions of these enzymes among the pathway's metabolites:
1. PA(15:0/15:1(9Z)) + Hydrogen Ion + Cytidine triphosphate => Pyrophosphate + CDP-DG(15:0/15:1(9Z)); enzyme: Phosphatidate cytidylyltransferase (CDS1), Phosphatidate cytidylyltransferase, mitochondrial (TAM41)
2. CDP-DG(15:0/15:1(9Z)) + Glycerol 3-phosphate => PGP(15:0/15:1(9Z)) + Hydrogen Ion + Cytidine monophosphate; enzyme: CDP-diacylglycerol--glycerol-3-phosphate 3-phosphatidyltransferase (PGS1)
3. PGP(15:0/15:1(9Z)) + Water => Phosphate + PG(15:0/15:1(9Z)); enzyme: Phosphatidylglycerophosphatase GEP4, mitochondrial (GEP4)
4. PG(15:0/15:1(9Z)) + CDP-DG(16:0/16:0) => Cytidine monophosphate + Hydrogen Ion + CL(15:0/15:1(9Z)/18:0/22:1(11Z)); enzyme: Cardiolipin synthase (CRD1)
5. CL(15:0/15:1(9Z)/18:0/22:1(11Z)) => 1-MLCL(0:0/16:0/16:0/16:0); enzyme: Cld1p (N1P9W4)
6. 2-MLCL(16:0/16:0/16:0/0:0) => CL(15:0/15:1(9Z)/18:0/22:1(11Z)); enzyme: Taz1p (N1NWI7)